Bacillus_subtilis_subsp._subtilis_str._168_SEED_model (yw595/SEED): Glycerolipid metabolism
Organism: Bacillus subtilis subsp. subtilis str. 168
4 reactions and 10 genes.
The model file names no subsystems; reactions are grouped by the subsystem or pathway that their identifiers have in BiGG, VMH, KEGG or MetaCyc, so a group may be only a fragment of its pathway.

- ADP + Glycerol-3-phosphate => ATP + Glycerol in the cytosol. ATP:glycerol 3-phosphotransferase (EC 2.7.1.30), encoded by peg.929.
- NAD + Glycerol <=> NADH + H+ + D-Glyceraldehyde in the cytosol. Glycerol:NAD+ oxidoreductase (EC 1.1.1.2), encoded by (peg.2704) or (peg.1847) or (peg.1032).
- H2O + NAD + D-Glyceraldehyde <=> NADH + 2 H+ + Glycerate in the cytosol. D-Glyceraldehyde:NAD+ oxidoreductase (EC 1.2.1.3), encoded by (peg.735) or (peg.3801) or (peg.1936) or (peg.3888) or (peg.3991).
- NAD + Glycerol <=> NADH + H+ + Glycerone in the cytosol. Glycerol:NAD+ oxidoreductase (EC 1.1.1.6), encoded by GROWMATCH.